Generated by homology with MetaCyc database (JunGeng/Microbiota-D3): D-galactose degradation V (Leloir pathway)
Organism: Clostridium sp.
3 reactions and 3 genes.

- alpha-D-galactopyranose + ATP ⇌ ADP + alpha-D-galactose 1-phosphate + H+ in the system. galactokinase (EC 2.7.1.6), encoded by WP_044945231.1.
- UDP-alpha-D-glucose ⇌ UDP-alpha-D-galactose in the system. UDP-glucose 4-epimerase;UDP-galactose 4-epimerase;UDP-D-glucose/UDP-D-galactose 4-epimerase;UDP-glucose-4-epimerase (EC 5.1.3.2), encoded by WP_008402329.1.
- alpha-D-glucopyranose 1-phosphate ⇌ D-glucose-6-phosphate in the system. phosphoglucomutase;alpha-phosphoglucomutase (EC 5.4.2.2), encoded by WP_044944489.1.